Taurine and hypotaurine metabolism in Burkholderia cenocepacia (strain MC0-3)
Subsystem of Path2Models BMID000000141051, a genome-scale metabolic model of Burkholderia cenocepacia (strain MC0-3). It holds 7 reactions and 24 genes.
The model assigns no subsystems; reactions are grouped by the KEGG pathway of their KEGG reaction, so a group may be only a fragment of its pathway. Arrows are two-way because the pipeline did not curate directions.

1. L-Alanine:NAD+ oxidoreductase (deaminating), EC 1.4.1.1
   H2O + L-alanine zwitterion + NAD(+) <=> H(+) + NADH(2-) + NH4(+) + pyruvate  (intracellular)
   Genes: Bcenmc03_3297 or Bcenmc03_1879 or MetaCyc_GHD9_3373_MONOMER
   KEGG R00396

2. L-glutamate:NAD+ oxidoreductase (deaminating), EC 1.4.1.2, 1.4.1.3, 1.4.1.4
   H2O + NAD(+) + L-glutamate <=> H(+) + NADH(2-) + NH4(+) + 2-oxoglutarate  (intracellular)
   Genes: Bcenmc03_5617 or Bcenmc03_0635 or Bcenmc03_0382 or Bcenmc03_6711 or MetaCyc_GHD9_5699_MONOMER
   KEGG R00243

3. Taurine, 2-oxoglutarate:O2 oxidoreductase (sulfite-forming), EC 1.14.11.17
   CO(2) + ammonioacetaldehyde + succinate(2-) + HSO(3)(-) <=> 2-oxoglutarate + taurine + dioxygen  (intracellular)
   Genes: Bcenmc03_3506 or Bcenmc03_3507 or Bcenmc03_6191 or MetaCyc_GHD9_3582_MONOMER or MetaCyc_GHD9_3583_MONOMER or MetaCyc_GHD9_6273_MONOMER
   KEGG R05320

4. L-Cysteine:oxygen oxidoreductase, EC 1.13.11.20
   H(+) + 3-sulfino-L-alanine <=> dioxygen + L-cysteine zwitterion  (intracellular)
   Genes: MetaCyc_GHD9_3334_MONOMER
   KEGG R00893

5. (5-L-glutamyl)-peptide:taurine 5-glutamyltransferase, EC 2.3.2.2
   taurine + (5-L-Glutamyl)-peptide <=> a peptide + 5-Glutamyl-taurine  (intracellular)
   Genes: Bcenmc03_2702 or Bcenmc03_2892 or Bcenmc03_3336 or Bcenmc03_5529 or Bcenmc03_6695
   KEGG R01687

6. acetyl-CoA:phosphate acetyltransferase, EC 2.3.1.8
   CoA + acetyl phosphate(2-) <=> acetyl-CoA(4-) + phosphate  (intracellular)
   Genes: Bcenmc03_5414 or MetaCyc_GHD9_5497_MONOMER
   KEGG R00230

7. ATP:acetate phosphotransferase, EC 2.7.2.1, 2.7.2.15
   acetyl phosphate(2-) + ADP <=> acetate + ATP  (intracellular)
   Genes: Bcenmc03_5415 or MetaCyc_GHD9_5498_MONOMER
   KEGG R00315

Genes: Bcenmc03_3297, Bcenmc03_1879, MetaCyc_GHD9_3373_MONOMER, Bcenmc03_5617, Bcenmc03_0635, Bcenmc03_0382, Bcenmc03_6711, MetaCyc_GHD9_5699_MONOMER, Bcenmc03_3506, Bcenmc03_3507, Bcenmc03_6191, MetaCyc_GHD9_3582_MONOMER, MetaCyc_GHD9_3583_MONOMER, MetaCyc_GHD9_6273_MONOMER, Bcenmc03_5414, MetaCyc_GHD9_5497_MONOMER, Bcenmc03_2702, Bcenmc03_2892, Bcenmc03_3336, Bcenmc03_5529, Bcenmc03_6695, Bcenmc03_5415, MetaCyc_GHD9_5498_MONOMER, MetaCyc_GHD9_3334_MONOMER